One subsystem of Path2Models BMID000000140393, a genome-scale metabolic model of Francisella tularensis subsp. tularensis (strain SCHU S4 / Schu 4): 25 reactions and 19 genes.
The model assigns no subsystems; reactions are grouped by the KEGG pathway of their KEGG reaction, so a group may be only a fragment of its pathway. Arrows are two-way because the pipeline did not curate directions.

1. oxalosuccinate carboxy-lyase (2-oxoglutarate-forming), EC 1.1.1.41, 1.1.1.42, 4.1.1.-
   H(+) + oxalatosuccinate(3-) <-> CO(2) + 2-oxoglutarate  (intracellular)
   Genes: FTT_1526c
   KEGG R00268

2. R00621, EC 1.2.4.2
   2 H(+) + 2-oxoglutarate + Thiamine diphosphate <-> CO(2) + 3-Carboxy-1-hydroxypropyl-ThPP  (intracellular)
   Genes: FTT_0076 or FTT_0077 or FTT_1483c
   KEGG R00621

3. R03316, EC 1.2.4.2
   [Dihydrolipoyllysine-residue succinyltransferase] S-succinyldihydrolipoyllysine + Thiamine diphosphate <-> 3-Carboxy-1-hydroxypropyl-ThPP + Enzyme N6-(lipoyl)lysine  (intracellular)
   Genes: FTT_0076 or FTT_0077 or FTT_1483c
   KEGG R03316

4. R03270, EC 1.2.4.1
   H(+) + [Dihydrolipoyllysine-residue acetyltransferase] S-acetyldihydrolipoyllysine + Thiamine diphosphate <-> 2-Hydroxyethyl-ThPP + Enzyme N6-(lipoyl)lysine  (intracellular)
   Genes: FTT_1485c or FTT_1483c or FTT_1484c
   KEGG R03270

5. pyruvate:thiamin diphosphate acetaldehydetransferase (decarboxylating), EC 1.2.4.1, 2.2.1.6, 4.1.1.1
   H(+) + H(+) + pyruvate + Thiamine diphosphate <-> CO(2) + 2-Hydroxyethyl-ThPP  (intracellular)
   Genes: FTT_1485c or FTT_0642 or FTT_1483c or FTT_1484c
   KEGG R00014

6. ATP:oxaloacetate carboxy-lyase (transphosphorylating;phosphoenolpyruvate-forming), EC 4.1.1.49
   CO(2) + ADP + phosphoenolpyruvate <-> ATP + oxaloacetate  (intracellular)
   Genes: FTT_0449
   KEGG R00341

7. acetyl-CoA:oxaloacetate C-acetyltransferase (thioester-hydrolysing), EC 2.3.3.1, 2.3.3.3, 4.1.3.7
   H2O + acetyl-CoA(4-) + oxaloacetate <-> H(+) + CoA + citrate  (intracellular)
   Genes: FTT_0071c
   KEGG R00351

8. citrate hydro-lyase (cis-aconitate-forming), EC 4.2.1.3, 4.2.1.4
   H2O + cis-aconitate(3-) <-> citrate  (intracellular)
   Genes: FTT_0087
   KEGG R01325

9. acetyl-CoA:oxaloacetate C-acetyltransferase [(pro-S)-carboxymethyl-forming, ADP-phosphorylating], EC 2.3.3.8, 4.1.3.6
   CoA + citrate + ATP <-> acetyl-CoA(4-) + oxaloacetate + ADP + phosphate  (intracellular)
   Genes: FTT_0071c
   KEGG R00352

10. acetyl-CoA:enzyme N6-(dihydrolipoyl)lysine S-acetyltransferase, EC 2.3.1.12
   dihydrolipoylprotein + acetyl-CoA(4-) <-> CoA + [Dihydrolipoyllysine-residue acetyltransferase] S-acetyldihydrolipoyllysine  (intracellular)
   Genes: FTT_1484c or FTT_1483c or FTT_1485c
   KEGG R02569

11. pyruvate:ferredoxin 2-oxidoreductase (CoA-acetylating), EC 1.2.7.-, 1.2.7.1
   H(+) + CO(2) + reduced ferredoxin + acetyl-CoA(4-) <-> CoA + oxidized ferredoxin + pyruvate  (intracellular)
   Genes: FTT_1483c or FTT_1484c or FTT_1485c
   KEGG R01196

12. 2-oxoglutarate:ferredoxin oxidoreductase (decarboxylating), EC 1.2.7.3
   2 H(+) + CO(2) + 2 reduced ferredoxin + succinyl-CoA(5-) <-> CoA + 2 oxidized ferredoxin + 2-oxoglutarate  (intracellular)
   Genes: FTT_0076 or FTT_0077 or FTT_1483c
   KEGG R01197

13. Isocitrate:NAD+ oxidoreductase (decarboxylating), EC 1.1.1.286, 1.1.1.41
   NAD(+) + isocitrate(3-) <-> NADH(2-) + CO(2) + 2-oxoglutarate  (intracellular)
   Genes: FTT_1526c
   KEGG R00709

14. GTP:oxaloacetate carboxy-lyase (adding GTP;phosphoenolpyruvate-forming), EC 4.1.1.32
   H(+) + oxaloacetate + GTP <-> CO(2) + GDP(2-) + phosphoenolpyruvate  (intracellular)
   Genes: FTT_0449
   KEGG R00431

15. ITP:oxaloacetate carboxy-lyase (adding ITP; phosphoenolpyruvate-forming), EC 4.1.1.32, 4.1.1.49
   H(+) + CO(2) + phosphoenolpyruvate + IDP <-> ITP(3-) + oxaloacetate  (intracellular)
   Genes: FTT_0449
   KEGG R00726

16. Succinate:CoA ligase (IDP-forming), EC 6.2.1.4
   H(+) + phosphate + IDP + succinyl-CoA(5-) <-> CoA + succinate(2-) + ITP(3-)  (intracellular)
   Genes: FTT_0503c or FTT_0504c
   KEGG R00727

17. Succinate:CoA ligase (ADP-forming), EC 6.2.1.4, 6.2.1.5
   ADP + phosphate + succinyl-CoA(5-) <-> CoA + succinate(2-) + ATP  (intracellular)
   Genes: FTT_0503c or FTT_0504c
   KEGG R00405

18. Succinate:CoA ligase (GDP-forming), EC 6.2.1.4
   H(+) + CoA + succinate(2-) + GTP <-> GDP(2-) + phosphate + succinyl-CoA(5-)  (intracellular)
   Genes: FTT_0503c or FTT_0504c
   KEGG R00432

19. succinyl-CoA:enzyme N6-(dihydrolipoyl)lysine S-succinyltransferase, EC 2.3.1.61
   dihydrolipoylprotein + succinyl-CoA(5-) <-> CoA + [Dihydrolipoyllysine-residue succinyltransferase] S-succinyldihydrolipoyllysine  (intracellular)
   Genes: FTT_0077 or FTT_0076 or FTT_1483c
   KEGG R02570

20. Succinate:ubiquinone oxidoreductase, EC 1.3.5.1
   succinate(2-) + Ubiquinone <-> Ubiquinol + fumarate(2-)  (intracellular)
   Genes: FTT_0072 or FTT_0073 or FTT_0074 or FTT_0075
   KEGG R02164

21. (S)-malate hydro-lyase (fumarate-forming), EC 4.2.1.2
   H2O + fumarate(2-) <-> (S)-malate  (intracellular)
   Genes: FTT_0306 or FTT_1600c
   KEGG R01082

22. (S)-malate:NAD+ oxidoreductase, EC 1.1.1.299, 1.1.1.37, 1.1.1.38
   H(+) + NADH(2-) + oxaloacetate <-> NAD(+) + (S)-malate  (intracellular)
   Genes: FTT_0535c
   KEGG R00342

23. enzyme N6-(dihydrolipoyl)lysine:NAD+ oxidoreductase, EC 1.8.1.4
   H(+) + NADH(2-) + Enzyme N6-(lipoyl)lysine <-> dihydrolipoylprotein + NAD(+)  (intracellular)
   Genes: FTT_1483c or FTT_0076 or FTT_0077 or FTT_1484c or FTT_1485c
   KEGG R07618

24. Isocitrate:NADP+ oxidoreductase, EC 1.1.1.42
   H(+) + oxalatosuccinate(3-) + NADPH <-> NADP(+) + isocitrate(3-)  (intracellular)
   Genes: FTT_1526c
   KEGG R01899

25. isocitrate hydro-lyase (cis-aconitate-forming), EC 4.2.1.3
   H2O + cis-aconitate(3-) <-> isocitrate(3-)  (intracellular)
   Genes: FTT_0087
   KEGG R01900

Subsystem: Citrate cycle (TCA cycle)